One subsystem of 2126740.109 (emmamglass/ProbioticsAndWomensHealth), a genome-scale metabolic model of Clostridium fessum: 4 reactions and 6 genes.
The model file names no subsystems; reactions are grouped by the subsystem or pathway that their identifiers have in BiGG, VMH, KEGG or MetaCyc, so a group may be only a fragment of its pathway.
The model names genes by KEGG entries, such as cso:CLS_08690. These are probably homologs, not this organism's own genes.

1. 3'-Phospho-5'-Adenylyl Sulfate 3'-Phosphohydrolase, EC 3.1.3.7
   3-phosphoadenylylsulfate + H2O -> APS + Phosphate  (cytosol)
   Genes: cso:CLS_08690 or cow:Calow_0870

2. alkanesulfonate, reduced-FMN:oxygen oxidoreductase, EC 1.14.14.5
   Alkanesulfonate + O2 + FMNH2 <-> H2O + FMN + Sulfite + RCHO  (cytosol)
   Genes: bha:BH3321 or pam:PANA_1376

3. Sulfite Reductase (Ferredoxin), EC 1.8.7.1
   6 H+ + Sulfite + 6 Reducedferredoxin <-> 3 H2O + H2S + 6 Oxidizedferredoxin  (cytosol)
   Genes: bprl:CL2_13300

4. thiosulfate:cyanide sulfurtranserase, EC 2.8.1.1
   HCN + H2S2O3 <-> Thiocyanate + H+ + Sulfite  (cytosol)
   Genes: rho:RHOM_02925

Subsystem: Sulfur metabolism